One subsystem of HOT1A3_2OrMore_gapfill_model_SEED_model (wosnat/HOT1A3-model), a genome-scale metabolic model of an organism or community that the file does not name: 5 reactions and 3 genes.
The model file names no subsystems; reactions are grouped by the subsystem or pathway that their identifiers have in BiGG, VMH, KEGG or MetaCyc, so a group may be only a fragment of its pathway.

1. acyl coenzyme A ligase, EC 6.2.1.3
   ATP + CoA + ddca => PPi + AMP + H+ + Lauroyl-CoA  (cytosol_0)
   Genes: ACZ81_RS12595

2. 3-oxo-octanoyl-[acyl-carrier protein] reductase, EC 1.1.1.100
   NADP + 3-Hydroxy-octanoyl-ACPs <=> NADPH + H+ + 3-oxooctanoyl-acp  (cytosol_0)
   Genes: ACZ81_RS08565

3. acetoacetyl-[acyl-carrier protein] reductase, EC 1.1.1.100
   NADPH + H+ + Acetoacetyl-ACP <=> NADP + Beta-3-hydroxybutyryl-ACPs  (cytosol_0)
   Genes: ACZ81_RS08565

4. 3-oxo-palmitoyl-[acyl-carrier protein] synthase, EC 2.3.1.41
   Malonyl-acyl-carrierprotein- + Myristoyl-ACP => CO2 + 3-oxohexadecanoyl-acp + ACP  (cytosol_0)
   Genes: ACZ81_RS12335

5. 3-oxo-palmitoyl-[acyl-carrier protein] reductase, EC 1.1.1.100
   NADP + O-(S-3R-hydroxyhexadecanoylpantetheine-4'-phosphoryl)-L-serine residue <=> NADPH + H+ + 3-oxohexadecanoyl-acp  (cytosol_0)
   Genes: ACZ81_RS08565

Genes: ACZ81_RS12595, ACZ81_RS08565, ACZ81_RS12335

Subsystem: superpathway of fatty acid biosynthesis II (plant)